# De Novo Triacylglycerol Biosynthesis TG(22:1(13Z)/20:3(5Z,8Z,11Z)/22:4(7Z,10Z,13Z,16Z)) (PW138603)

Organism: Mus musculus
Category: Metabolic
Propagated by homology from PW024448

## Reactions among these elements
1. Dihydroxyacetone phosphate + NADH => Glycerol 3-phosphate + NAD; catalyst: Glycerol-3-phosphate dehydrogenase [NAD(+)], cytoplasmic (Gpd1)
2. Erucoyl-CoA + Glycerol 3-phosphate => Coenzyme A + LysoPA(22:1(13Z)/0:0); catalyst: Glycerol-3-phosphate acyltransferase (Gpam)
3. LysoPA(22:1(13Z)/0:0) + Meadoyl-CoA => Coenzyme A + PA(22:1(13Z)/20:3(5Z,8Z,11Z)); catalyst: 1-Acyl-sn-glycerol-3-phosphate acyltransferase
4. PA(22:1(13Z)/20:3(5Z,8Z,11Z)) + Water => DG(22:1(13Z)/20:3(5Z,8Z,11Z)/0:0) + Phosphate; catalyst: Phosphatidate phosphatase
5. DG(22:1(13Z)/20:3(5Z,8Z,11Z)/0:0) + Adrenoyl-CoA => TG(22:1(13Z)/20:3(5Z,8Z,11Z)/22:4(7Z,10Z,13Z,16Z)) + Coenzyme A; catalyst: Diacylglycerol O-acyltransferase

## Proteins
Glycerol-3-phosphate dehydrogenase [NAD(+)], cytoplasmic (Gpd1, P13707); Glycerol-3-phosphate dehydrogenase [NAD(+)], cytoplasmic (Gpd1, Q5DTS5); Glycerol-3-phosphate acyltransferase; 1-acyl-sn-glycerol-3-phosphate acyltransferase

## Genes in the diagram
Gpam, Agpat1, Lpin1, Dgat1

## Metabolites
Adrenoyl-CoA; Coenzyme A; DG(22:1(13Z)/20:3(5Z,8Z,11Z)/0:0); Dihydroxyacetone phosphate; Erucoyl-CoA; Glycerol 3-phosphate; Hydrogen Ion; LysoPA(22:1(13Z)/0:0); Meadoyl-CoA; NAD; NADH; PA(22:1(13Z)/20:3(5Z,8Z,11Z)); Phosphate; TG(22:1(13Z)/20:3(5Z,8Z,11Z)/22:4(7Z,10Z,13Z,16Z)); Water

## Summary
A triglyceride (TG, triacylglycerol, TAG, or triacylglyceride) is an ester derived from glycerol and three fatty acids. Triglycerides are the main constituents of body fat in humans and other animals, as well as vegetable fat. They are also present in the blood to enable the bidirectional transference of adipose fat and blood glucose from the liver, and are a major component of human skin oils. (Wikipedia) De novo biosynthesis of triglycerides is also known as the phosphatidic acid pathway, and it is mainly associated with the liver and adipose tissue. All membrane-localized enzymes are coloured dark green in the image. First, dihydroxyacetone phosphate (or glycerone phosphate) from glycolysis is used by the cytosolic enzyme glycerol-3-phosphate dehydrogenase [NAD(+)] to synthesize sn-glycerol 3-phosphate. Second, the mitochondrial outer membrane enzyme glycerol-3-phosphate acyltransferase esterifies an acyl-group to the sn-1 position of sn-glycerol 3-phosphate to form 1-acyl-sn-glycerol 3-phosphate (lysophosphatidic acid or LPA). The next three steps are localized to the endoplasmic reticulum membrane. The enzyme 1-acyl-sn-glycerol-3-phosphate acyltransferase converts LPA into phosphatidic acid (1,2-diacyl-sn-glycerol 3-phosphate) by esterifying an acyl-group to the sn-2 position of the glycerol backbone. Next, magnesium-dependent phosphatidate phosphatase catalyzes the conversion of phosphatidic acid into diacylglycerol. Last, the enzyme diacylglycerol O-acyltransferase synthesizes triacylglycerol from diacylglycerol and a fatty acyl-CoA.